Vitamin B6 metabolism in Lactobacillus johnsonii
Subsystem of Lactobacillus johnsonii strain 117x (Tjmoutinho/Lactobacillus), a genome-scale metabolic model of Lactobacillus johnsonii. It holds 5 reactions and 2 genes.
The model file names no subsystems; reactions are grouped by the subsystem or pathway that their identifiers have in BiGG, VMH, KEGG or MetaCyc, so a group may be only a fragment of its pathway.

reaction | equation | compartment | EC | gene rule | PMID
D-erythrose 4-phosphate:NAD+ oxidoreductase | H2O + NAD + D-Erythrose4-phosphate => NADH + 2 H+ + 4-Phosphoerythronate | cytosol | 1.2.1.72 | 33959_._332_._peg_._1090 | -
ATP:pyridoxal 5'-phosphotransferase | ATP + Pyridoxal <=> ADP + Pyridoxal phosphate + H+ | cytosol | 2.7.1.35 | 33959_._332_._peg_._1705 | -
ATP:pyridoxine 5'-phosphotransferase | ATP + Pyridoxol <=> ADP + H+ + Pyridoxine phosphate | cytosol | 2.7.1.-, 2.7.1.35 | 33959_._332_._peg_._1705 | -
ATP:pyridoxal 5'-phosphotransferase | ATP + PM <=> ADP + H+ + Pyridoxamine phosphate | cytosol | 2.7.1.35 | 33959_._332_._peg_._1705 | -
Pyridoxal 5-phosphate synthase | L-Glutamine + Glyceraldehyde3-phosphate + D-Ribulose5-phosphate => 3 H2O + Phosphate + Pyridoxal phosphate + L-Glutamate + H+ | cytosol | - | - | -

Genes: 33959_._332_._peg_._1090, 33959_._332_._peg_._1705